bg11-EX_photon_e478.046-treatment_4h_36Context_Model (extrevaro/e-merlin): Oxidative Phosphorylation
Organism: an organism or community that the file does not name
9 reactions and 24 genes.
The model file names no subsystems; reactions are grouped by the subsystem or pathway that their identifiers have in BiGG, VMH, KEGG or MetaCyc, so a group may be only a fragment of its pathway.

1. Cytochrome oxidase bd (plastocianine-8  2 protons) (periplasm) (CYTBDpp_1)
   Plastoquinol + 0.5 O2 → Plastoquinone + H2O  (periplasm)
   Genes: SGL_RS05010 and SGL_RS05015

2. NADH dehydrogenase (ubiquinone-8 ) (NADH5)
   H+ + Nicotinamide adenine dinucleotide - reduced + Ubiquinone-8 → Nicotinamide adenine dinucleotide + Ubiquinol-8  (cytosol)
   Genes: SGL_RS02610 or SGL_RS08115 or SGL_RS08135 or SGL_RS17540

3. NADH dehydrogenase 2 (plastoquinone-8) (tilacoide) (NDH2_syn)
   H+ [cytosol] + Nicotinamide adenine dinucleotide - reduced [cytosol] + Plastoquinone [thylakoid lumen] → Nicotinamide adenine dinucleotide [cytosol] + Plastoquinol [thylakoid lumen]
   Genes: SGL_RS08115 or SGL_RS08135 or SGL_RS17540

4. Thioredoxin reductase (NADPH) (TRDR), EC 1.6.4.5, 1.8.1.9
   H+ + Nicotinamide adenine dinucleotide phosphate - reduced + Oxidized thioredoxin → Nicotinamide adenine dinucleotide phosphate + Reduced thioredoxin  (cytosol)
   Genes: SGL_RS18325

5. Polyphosphate kinase (PPK2)
   ATP C10H12N5O13P3 + Diphosphate ⇌ ADP C10H12N5O10P2 + Inorganic triphosphate  (cytosol)
   Genes: SGL_RS15845

6. Cytochrome c oxidase, synechocystis (2 protons periplasm) (CYO1b2pp_syn)
   4 H+ [cytosol] + 2 Plastocyanin(Cu+) [periplasm] + 0.5 O2 [periplasm] → 2 H+ [periplasm] + 2 Plastocyanin(Cu2+) [periplasm] + H2O [periplasm]
   Genes: (SGL_RS05540 and SGL_RS05545 and SGL_RS05550) or (SGL_RS05540 and SGL_RS05545 and SGL_RS09080) or (SGL_RS05540 and SGL_RS05550 and SGL_RS09075) or (SGL_RS05540 and SGL_RS09075 and SGL_RS09080) or (SGL_RS05545 and SGL_RS05550 and SGL_RS09865) or (SGL_RS05545 and SGL_RS09080 and SGL_RS09865) or (SGL_RS05550 and SGL_RS09075 and SGL_RS09865) or (SGL_RS09075 and SGL_RS09080 and SGL_RS09865)

7. Cytochrome c oxidase, synechocystis (2 protons) (CYO1bpp_syn)
   4 H+ [cytosol] + 2 Ferrocytochrome c6 [periplasm] + 0.5 O2 [periplasm] → 2 H+ [periplasm] + 2 Ferricytochrome c6 [periplasm] + H2O [periplasm]
   Genes: (SGL_RS05540 and SGL_RS05545 and SGL_RS05550) or (SGL_RS05540 and SGL_RS05545 and SGL_RS09080) or (SGL_RS05540 and SGL_RS05550 and SGL_RS09075) or (SGL_RS05540 and SGL_RS09075 and SGL_RS09080) or (SGL_RS05545 and SGL_RS05550 and SGL_RS09865) or (SGL_RS05545 and SGL_RS09080 and SGL_RS09865) or (SGL_RS05550 and SGL_RS09075 and SGL_RS09865) or (SGL_RS09075 and SGL_RS09080 and SGL_RS09865)

8. ATP synthase (four protons for one ATP) (periplasm) (ATPS4rpp_1)
   3 ADP C10H12N5O10P2 [cytosol] + 14 H+ [periplasm] + 3 Phosphate [cytosol] → 3 H2O [cytosol] + 3 ATP C10H12N5O13P3 [cytosol] + 11 H+ [cytosol]
   Genes: SGL_RS02670 and SGL_RS02675 and SGL_RS02680 and SGL_RS02685 and SGL_RS02690 and SGL_RS02695 and SGL_RS02700 and SGL_RS02705 and SGL_RS09705 and SGL_RS09710

9. ATP synthetase(u) (ATPSu)
   3 ADP C10H12N5O10P2 [cytosol] + 14 H+ [thylakoid lumen] + 3 Phosphate [cytosol] → 3 H2O [cytosol] + 3 ATP C10H12N5O13P3 [cytosol] + 11 H+ [cytosol]
   Genes: SGL_RS02670 and SGL_RS02675 and SGL_RS02680 and SGL_RS02685 and SGL_RS02690 and SGL_RS02695 and SGL_RS02700 and SGL_RS02705 and SGL_RS09705 and SGL_RS09710